# Metabolic pathways - Mycolicibacterium sarraceniae (part 7 of 9)
KEGG pathway msar01100
Organism: Mycolicibacterium sarraceniae (Prokaryotes > Bacteria > Actinomycetota > Mycolicibacterium)
Projected from a reference pathway through KEGG orthologs, so not all of it need apply to this organism.

Further reactions:
- Pyruvate <=> Mercaptopyruvate. Mercaptopyruvate + Thioredoxin <=> Hydrogen sulfide + Pyruvate + Thioredoxin disulfide (R03105, EC 2.8.1.2). Catalysed by thiosulfate/3-mercaptopyruvate sulfurtransferase: sseA (MSAR_04440), MSAR_09510, MSAR_41200.
- L-Cysteine + [Enzyme]-cysteine <=> [Enzyme]-S-sulfanylcysteine. [Enzyme]-cysteine + L-Cysteine <=> [Enzyme]-S-sulfanylcysteine + L-Alanine (R07460, EC 2.8.1.7). Catalysed by cysteine desulfurase: MSAR_00360.
- 3-Sulfino-L-alanine <=> Hypotaurine. 3-Sulfino-L-alanine <=> Hypotaurine + CO2 (R02466, EC 4.1.1.15). Catalysed by glutamate decarboxylase: MSAR_06170.
- Taurine <=> L-Cysteate. L-Cysteate <=> Taurine + CO2 (R01682, EC 4.1.1.15). Catalysed by glutamate decarboxylase: MSAR_06170.
- Taurine <=> Sulfoacetaldehyde. Taurine + 2-Oxoglutarate <=> Sulfoacetaldehyde + L-Glutamate (R01684, EC 2.6.1.55). Catalysed by taurine---2-oxoglutarate transaminase: MSAR_40410.
- Phosphoenolpyruvate <=> Pyruvate. Nucleoside triphosphate + Pyruvate <=> NDP + Phosphoenolpyruvate (R02320, EC 2.7.1.40). Catalysed by pyruvate kinase: pyk.
- Phosphoenolpyruvate <=> Enolpyruvoyl-2-diphospho-5'-guanosine. Phosphoenolpyruvate + GTP <=> Enolpyruvoyl-2-diphospho-5'-guanosine + Diphosphate (R12646, EC 2.7.7.105). Catalysed by 2-phospho-L-lactate/phosphoenolpyruvate guanylyltransferase: cofC.
- Enolpyruvoyl-2-diphospho-5'-guanosine <=> Dehydro coenzyme F420-0. Enolpyruvoyl-2-diphospho-5'-guanosine + 7,8-Didemethyl-8-hydroxy-5-deazariboflavin <=> GMP + Dehydro coenzyme F420-0 (R12648, EC 2.7.8.28). Catalysed by LPPG:FO 2-phospho-L-lactate transferase: cofD.
- Dehydro coenzyme F420-0 <=> Coenzyme F420-0. Coenzyme F420-0 + FMN <=> Dehydro coenzyme F420-0 + Reduced FMN (R12720, EC 1.3.8.17). Catalysed by dehydro coenzyme F420 reductase / coenzyme F420-0:L-glutamate ligase / coenzyme F420-1:gamma-L-glutamate ligase: fbiB.
- Oxaloacetate <=> L-Aspartate. L-Aspartate + H2O + Oxygen <=> Oxaloacetate + Ammonia + Hydrogen peroxide (R00357, EC 1.4.3.16). Catalysed by L-aspartate oxidase: nadB.
- 2-Oxoglutarate <=> Succinyl-CoA. 2-Oxoglutarate + CoA + NAD+ <=> Succinyl-CoA + CO2 + NADH + H+ (R08549, EC 1.2.1.105). Catalysed by dihydrolipoyl dehydrogenase: lpdA; multifunctional 2-oxoglutarate metabolism enzyme: kgd.
- D-Glutamate <=> D-Glutamine. D-Glutamine + H2O <=> D-Glutamate + Ammonia (R01579, EC 3.5.1.2). Catalysed by phosphoribosylformylglycinamidine synthase subunit PurQ / glutaminase: purQ.
- (3S)-Citramalyl-CoA <=> (S)-2-Methylmalate. Succinyl-CoA + (S)-2-Methylmalate <=> Succinate + (3S)-Citramalyl-CoA (R03154, EC 2.8.3.22). Catalysed by itaconate CoA-transferase: MSAR_30800.
- Lanosterol <=> 4,4-Dimethyl-5alpha-cholesta-8,14,24-trien-3beta-ol. Lanosterol + 6 Reduced ferredoxin + 6 H+ + 3 Oxygen <=> 4,4-Dimethyl-5alpha-cholesta-8,14,24-trien-3beta-ol + Formate + 6 Oxidized ferredoxin + 4 H2O (R12323, EC 1.14.15.36). Catalysed by sterol 14alpha-demethylase: MSAR_10030.
- 2-Hydroxy-2,4-pentadienoate <=> 2-Hydroxy-6-oxonona-2,4-diene-1,9-dioate. 2-Hydroxy-2,4-pentadienoate + Succinate <=> 2-Hydroxy-6-oxonona-2,4-diene-1,9-dioate + H2O (R02603, EC 3.7.1.14). Catalysed by 2-hydroxy-6-oxonona-2,4-dienedioate hydrolase: MSAR_30930, MSAR_31320.
- 2-Methylpropanoyl-CoA <=> 2-Methylprop-2-enoyl-CoA. 2-Methylpropanoyl-CoA + Acceptor <=> 2-Methylprop-2-enoyl-CoA + Reduced acceptor (R02661, EC 1.3.8.5, 1.3.8.7). Catalysed by acyl-CoA dehydrogenase: MSAR_02240, MSAR_02320, fadE13, MSAR_13070, MSAR_13210, fadE1, MSAR_17750, MSAR_18630, acd_2, MSAR_26330, MSAR_30790, MSAR_45080; short-chain 2-methylacyl-CoA dehydrogenase: MSAR_47610.
- 2-Methylprop-2-enoyl-CoA <=> (S)-3-Hydroxyisobutyryl-CoA. 2-Methylprop-2-enoyl-CoA + H2O <=> (S)-3-Hydroxyisobutyryl-CoA (R04224, EC 4.2.1.17). Catalysed by enoyl-CoA hydratase: echA17, echA8, MSAR_44060, MSAR_47540; 3-hydroxyacyl-CoA dehydrogenase / enoyl-CoA hydratase / 3-hydroxybutyryl-CoA epimerase: fadB.
- (S)-3-Hydroxyisobutyrate <=> (S)-Methylmalonate semialdehyde. (S)-3-Hydroxyisobutyrate + NAD+ <=> (S)-Methylmalonate semialdehyde + NADH + H+ (R05066, EC 1.1.1.31). Catalysed by 3-hydroxyisobutyrate dehydrogenase: mmsB (MSAR_26010).
- (S)-Methylmalonate semialdehyde <=> Propanoyl-CoA. (S)-Methylmalonate semialdehyde + CoA + NAD+ <=> Propanoyl-CoA + CO2 + NADH + H+ (R00935, EC 1.2.1.27). Catalysed by malonate-semialdehyde dehydrogenase (acetylating) / methylmalonate-semialdehyde dehydrogenase: mmsA_1, mmsA_2.
- (S)-Methylmalonate semialdehyde <=> Methylmalonate. (S)-Methylmalonate semialdehyde + NAD+ + H2O <=> Methylmalonate + NADH + H+ (R03869, EC 1.2.1.3). Catalysed by aldehyde dehydrogenase (NAD+): MSAR_09990, MSAR_17670, MSAR_18700, MSAR_31020, MSAR_38490.
- (S)-Methylmalonate semialdehyde <=> L-3-Aminoisobutanoate. L-3-Aminoisobutanoate + 2-Oxoglutarate <=> (S)-Methylmalonate semialdehyde + L-Glutamate (R04188, EC 2.6.1.22). Catalysed by 4-aminobutyrate aminotransferase / (S)-3-amino-2-methylpropionate transaminase / 5-aminovalerate transaminase: gabT_1, gabT_2.
- 2-Methylpropanoyl-CoA <=> [Dihydrolipoyllysine-residue (2-methylpropanoyl)transferase] S-(2-methylpropanoyl)dihydrolipoyllysine. 2-Methylpropanoyl-CoA + Enzyme N6-(dihydrolipoyl)lysine <=> CoA + [Dihydrolipoyllysine-residue (2-methylpropanoyl)transferase] S-(2-methylpropanoyl)dihydrolipoyllysine (R02662, EC 2.3.1.168). Catalysed by 2-oxoisovalerate dehydrogenase E2 component (dihydrolipoyl transacylase): MSAR_47560.
- 2-Phenylacetamide <=> Phenylacetic acid. 2-Phenylacetamide + H2O <=> Phenylacetic acid + Ammonia (R02540, EC 3.5.1.4). Catalysed by amidase: amiB2 (MSAR_28800), amiC (MSAR_31680), MSAR_40040.
- Phenylacetic acid <=> Phenylacetaldehyde. Phenylacetaldehyde + NAD+ + H2O <=> Phenylacetic acid + NADH + H+ (R02536, EC 1.2.1.39). Catalysed by phenylacetaldehyde dehydrogenase: MSAR_07270.
- L-Phenylalanine <=> 2-Phenylacetamide. L-Phenylalanine + Oxygen <=> 2-Phenylacetamide + CO2 (R00698, EC 1.11.1.21). Catalysed by catalase-peroxidase: katG1 (MSAR_40300).
- 4-Hydroxyphenylacetaldehyde <=> 4-Hydroxyphenylacetate. 4-Hydroxyphenylacetaldehyde + NAD+ + H2O <=> 4-Hydroxyphenylacetate + NADH + H+ (R02695, EC 1.2.1.39). Catalysed by phenylacetaldehyde dehydrogenase: MSAR_07270.
- 4-Coumaryl alcohol <=> p-Hydroxyphenyl lignin (R04007, EC 1.11.1.21). Catalysed by catalase-peroxidase: katG1.
- Coniferyl alcohol <=> Guaiacyl lignin (R02596, EC 1.11.1.21). Catalysed by catalase-peroxidase: katG1.
- Sinapyl alcohol <=> Syringyl lignin (R03919, EC 1.11.1.21). Catalysed by catalase-peroxidase: katG1.
- Itaconate <=> Itaconyl-CoA. ATP + Itaconate + CoA <=> ADP + Orthophosphate + Itaconyl-CoA (R02404, EC 6.2.1.5). Catalysed by succinyl-CoA synthetase alpha subunit: sucD; succinyl-CoA synthetase beta subunit: sucC.
- Itaconate <=> Itaconyl-CoA. Succinyl-CoA + Itaconate <=> Succinate + Itaconyl-CoA (R02407, EC 2.8.3.-). Catalysed by itaconate CoA-transferase: MSAR_30800.
- D-Fructose 6-phosphate <=> D-Fructose 1,6-bisphosphate. Diphosphate + D-Fructose 6-phosphate <=> Orthophosphate + D-Fructose 1,6-bisphosphate (R00764, EC 2.7.1.90). Catalysed by ATP-dependent phosphofructokinase / diphosphate-dependent phosphofructokinase: MSAR_00250, MSAR_48880.
- GTP <=> GMP. GTP + H2O <=> GMP + Diphosphate (R00426, EC 3.6.1.9). Catalysed by nucleoside triphosphate diphosphatase: mazG.
- GTP <=> Guanosine 3'-diphosphate 5'-triphosphate. ATP + GTP <=> AMP + Guanosine 3'-diphosphate 5'-triphosphate (R00429, EC 2.7.6.5). Catalysed by GTP diphosphokinase / guanosine-3',5'-bis(diphosphate) 3'-diphosphatase: relA (MSAR_45480).
- Guanosine 3'-diphosphate 5'-triphosphate <=> Guanosine 3',5'-bis(diphosphate). Guanosine 3'-diphosphate 5'-triphosphate + H2O <=> Guanosine 3',5'-bis(diphosphate) + Orthophosphate (R03409, EC 3.6.1.11, 3.6.1.40). Catalysed by exopolyphosphatase / guanosine-5'-triphosphate,3'-diphosphate pyrophosphatase: MSAR_06630, MSAR_23070.
- Guanosine 3',5'-bis(diphosphate) <=> GDP. Guanosine 3',5'-bis(diphosphate) + H2O <=> GDP + Diphosphate (R00336, EC 3.1.7.2). Catalysed by GTP diphosphokinase / guanosine-3',5'-bis(diphosphate) 3'-diphosphatase: relA.
- GDP <=> GTP. GTP + Pyruvate <=> GDP + Phosphoenolpyruvate (R00430, EC 2.7.1.40). Catalysed by pyruvate kinase: pyk.
- GTP <=> 3',5'-Cyclic GMP. GTP <=> 3',5'-Cyclic GMP + Diphosphate (R00434, EC 4.6.1.1). Catalysed by adenylate cyclase: MSAR_11660, MSAR_16890, MSAR_27150, MSAR_28830, cya (MSAR_43040).
- Guanosine <=> Guanine. Guanosine + H2O <=> Guanine + D-Ribose (R01677, EC 3.2.2.1). Catalysed by purine nucleosidase: MSAR_05610.
- Guanine <=> GMP. GMP + Diphosphate <=> Guanine + 5-Phospho-alpha-D-ribose 1-diphosphate (R01229, EC 2.4.2.8). Catalysed by hypoxanthine phosphoribosyltransferase: hpt (MSAR_11480).
- Xanthosine <=> Xanthine. Xanthosine + H2O <=> Xanthine + D-Ribose (R02143, EC 3.2.2.1). Catalysed by purine nucleosidase: MSAR_05610.
- Xanthine <=> Xanthosine 5'-phosphate. Xanthosine 5'-phosphate + Diphosphate <=> Xanthine + 5-Phospho-alpha-D-ribose 1-diphosphate (R02142, EC 2.4.2.8). Catalysed by hypoxanthine phosphoribosyltransferase: hpt.
- Xanthosine 5'-phosphate <=> Xanthosine. Xanthosine 5'-phosphate + H2O <=> Xanthosine + Orthophosphate (R02719, EC 3.1.3.5). Catalysed by 5'-nucleotidase: MSAR_31550.
- Xanthosine <=> Xanthine. Xanthosine + Orthophosphate <=> Xanthine + alpha-D-Ribose 1-phosphate (R02297, EC 2.4.2.1). Catalysed by purine-nucleoside phosphorylase: punA.
- dGTP <=> dGMP. dGTP + H2O <=> dGMP + Diphosphate (R01855, EC 3.6.1.-). Catalysed by XTP/dITP diphosphohydrolase: rdgB (MSAR_30280); XTP/dITP diphosphohydrolase: rdgB (MSAR_30280), mazG.
- dGTP <=> Deoxyguanosine. dGTP + H2O <=> Deoxyguanosine + Triphosphate (R01856, EC 3.1.5.1). Catalysed by dGTPase: dgt (MSAR_45740).
- Deoxyguanosine <=> dGMP. dGMP + H2O <=> Deoxyguanosine + Orthophosphate (R01968, EC 3.1.3.5). Catalysed by 5'-nucleotidase: MSAR_31550.
- Deoxyguanosine <=> Guanine. Deoxyguanosine + Orthophosphate <=> Guanine + 2-Deoxy-D-ribose 1-phosphate (R01969, EC 2.4.2.1). Catalysed by purine-nucleoside phosphorylase: punA.
- Dihydrofolate <=> Folate. Dihydrofolate + NAD+ <=> Folate + NADH + H+ (R02235, EC 1.5.1.3). Catalysed by dihydrofolate reductase: folA.
- Folate <=> Tetrahydrofolate. Tetrahydrofolate + 2 NAD+ <=> Folate + 2 NADH + 2 H+ (R00937, EC 1.5.1.3). Catalysed by dihydrofolate reductase: folA.
- Tetrahydrofolate <=> 10-Formyltetrahydrofolate. 10-Formyltetrahydrofolate + H2O <=> Formate + Tetrahydrofolate (R00944, EC 3.5.1.10). Catalysed by formyltetrahydrofolate deformylase: purU_1 (MSAR_02050), purU_2 (MSAR_25320).
- Folinic acid <=> 5,10-Methenyltetrahydrofolate. ATP + Folinic acid + H+ <=> ADP + Orthophosphate + 5,10-Methenyltetrahydrofolate (R02301, EC 6.3.3.2). Catalysed by 5-formyltetrahydrofolate cyclo-ligase: MSAR_07370.
- Tetrahydrofolate <=> 10-Formyltetrahydrofolate. L-Methionyl-tRNA + 10-Formyltetrahydrofolate <=> Tetrahydrofolate + N-Formylmethionyl-tRNA (R03940, EC 2.1.2.9). Catalysed by methionyl-tRNA formyltransferase: fmt (MSAR_44550).
- Tetrahydrofolate <=> 5,10-Methenyltetrahydrofolate. 5'-Phosphoribosylglycinamide + 5,10-Methenyltetrahydrofolate + H2O <=> 5'-Phosphoribosyl-N-formylglycinamide + Tetrahydrofolate (R04326, EC 2.1.2.2). Catalysed by phosphoribosylglycinamide formyltransferase 1: purN.
- Folate <=> Tetrahydrofolate. Tetrahydrofolate + 2 NADP+ <=> Folate + 2 NADPH + 2 H+ (R00940, EC 1.5.1.3). Catalysed by dihydrofolate reductase: folA.
- Dihydrofolate <=> Folate. Dihydrofolate + NADP+ <=> Folate + NADPH + H+ (R02236, EC 1.5.1.3). Catalysed by dihydrofolate reductase: folA.
- L-Methionine <=> Methanethiol. O-Acetyl-L-homoserine + Methanethiol <=> L-Methionine + Acetate (R00651, EC 2.5.1.49). Catalysed by O-acetylhomoserine (thiol)-lyase: MSAR_05110.
- Thiosulfate <=> Sulfite. Thiosulfate + Cyanide ion <=> Sulfite + Thiocyanate (R01931, EC 2.8.1.1). Catalysed by thiosulfate/3-mercaptopyruvate sulfurtransferase: sseA, MSAR_09510, MSAR_41200.
- Adenylyl sulfate <=> P1,P4-Bis(5'-adenosyl)tetraphosphate. Adenylyl sulfate + ATP <=> Sulfate + P1,P4-Bis(5'-adenosyl)tetraphosphate (R01618, EC 2.7.7.53). Catalysed by ATP adenylyltransferase: MSAR_34290.
- AMP <=> Adenosine. ATP + Adenosine <=> ADP + AMP (R00185, EC 2.7.1.20). Catalysed by adenosine kinase: MSAR_35810.
- Adenosine <=> Adenine. Adenosine + H2O <=> Adenine + D-Ribose (R01245, EC 3.2.2.1). Catalysed by purine nucleosidase: MSAR_05610.
- Adenosine <=> Adenine. Adenosine + Orthophosphate <=> Adenine + alpha-D-Ribose 1-phosphate (R01561, EC 2.4.2.1). Catalysed by purine-nucleoside phosphorylase: punA; purine-nucleoside/S-methyl-5'-thioadenosine phosphorylase / adenosine deaminase: MSAR_36300.
- AMP <=> Adenine. AMP + Diphosphate <=> Adenine + 5-Phospho-alpha-D-ribose 1-diphosphate (R00190, EC 2.4.2.7). Catalysed by adenine phosphoribosyltransferase: apt (MSAR_45490).
- P1,P4-Bis(5'-adenosyl)tetraphosphate <=> ADP. ADP + ATP <=> Orthophosphate + P1,P4-Bis(5'-adenosyl)tetraphosphate (R00126, EC 2.7.7.53). Catalysed by ATP adenylyltransferase: MSAR_34290.
- ATP <=> AMP. ATP + H2O <=> AMP + Diphosphate (R00087, EC 3.6.1.9). Catalysed by nucleoside triphosphate diphosphatase: mazG.
- ATP <=> 3',5'-Cyclic AMP. ATP <=> 3',5'-Cyclic AMP + Diphosphate (R00089, EC 4.6.1.1). Catalysed by adenylate cyclase: MSAR_11660, MSAR_16890, MSAR_27150, MSAR_28830, cya.
- dATP <=> dADP. dATP + Pyruvate <=> dADP + Phosphoenolpyruvate (R01138, EC 2.7.1.40). Catalysed by pyruvate kinase: pyk.
- dADP <=> dAMP. ATP + dAMP <=> ADP + dADP (R01547, EC 2.7.4.3). Catalysed by adenylate kinase: adk.
- dAMP <=> Deoxyadenosine. dAMP + H2O <=> Deoxyadenosine + Orthophosphate (R02088, EC 3.1.3.5). Catalysed by 5'-nucleotidase: MSAR_31550.
- Deoxyadenosine <=> Deoxyinosine. Deoxyadenosine + H2O <=> Deoxyinosine + Ammonia (R02556, EC 3.5.4.4). Catalysed by adenosine deaminase: add.
- Deoxyadenosine <=> Adenine. Deoxyadenosine + Orthophosphate <=> Adenine + 2-Deoxy-D-ribose 1-phosphate (R02557, EC 2.4.2.1). Catalysed by purine-nucleoside phosphorylase: punA.
- Cob(I)yrinate a,c diamide <=> Adenosyl cobyrinate a,c diamide. Cob(I)yrinate a,c diamide + ATP <=> Adenosyl cobyrinate a,c diamide + Triphosphate (R05220, EC 2.5.1.17). Catalysed by cob(I)alamin adenosyltransferase: MSAR_29980; cob(I)alamin adenosyltransferase: cobO.
- 1-(5'-Phosphoribosyl)-5-amino-4-imidazolecarboxamide <=> 5-Amino-4-imidazolecarboxyamide. 1-(5'-Phosphoribosyl)-5-amino-4-imidazolecarboxamide + Diphosphate <=> 5-Amino-4-imidazolecarboxyamide + 5-Phospho-alpha-D-ribose 1-diphosphate (R04378, EC 2.4.2.7). Catalysed by adenine phosphoribosyltransferase: apt.
- Inosine <=> Hypoxanthine. Inosine + H2O <=> Hypoxanthine + D-Ribose (R01770, EC 3.2.2.1). Catalysed by purine nucleosidase: MSAR_05610.
- Hypoxanthine <=> Deoxyinosine. Deoxyinosine + Orthophosphate <=> Hypoxanthine + 2-Deoxy-D-ribose 1-phosphate (R02748, EC 2.4.2.1). Catalysed by purine-nucleoside phosphorylase: punA.
- IMP <=> Hypoxanthine. IMP + Diphosphate <=> Hypoxanthine + 5-Phospho-alpha-D-ribose 1-diphosphate (R01132, EC 2.4.2.8). Catalysed by hypoxanthine phosphoribosyltransferase: hpt.
- IMP <=> GMP. IMP + Ammonia + NADP+ <=> GMP + NADPH + H+ (R01134, EC 1.7.1.7). Catalysed by GMP reductase: MSAR_39040.
- Dimethylallyl diphosphate <=> tRNA containing 6-isopentenyladenosine. Dimethylallyl diphosphate + tRNA adenine <=> Diphosphate + tRNA containing 6-isopentenyladenosine (R01122, EC 2.5.1.75). Catalysed by tRNA dimethylallyltransferase: miaA (MSAR_33300).
- 3-Methyl-2-oxobutanoic acid <=> L-Valine. L-Valine + Pyruvate <=> 3-Methyl-2-oxobutanoic acid + L-Alanine (R01215, EC 2.6.1.66). Catalysed by alanine-synthesizing transaminase: MSAR_02650, MSAR_20610.
- 3-Methyl-2-oxobutanoic acid <=> [Dihydrolipoyllysine-residue (2-methylpropanoyl)transferase] S-(2-methylpropanoyl)dihydrolipoyllysine. 3-Methyl-2-oxobutanoic acid + Enzyme N6-(lipoyl)lysine <=> [Dihydrolipoyllysine-residue (2-methylpropanoyl)transferase] S-(2-methylpropanoyl)dihydrolipoyllysine + CO2 (R01701, EC 1.2.4.4). Catalysed by 2-oxoisovalerate dehydrogenase E1 component subunit alpha: MSAR_47580; 2-oxoisovalerate dehydrogenase E1 component subunit beta: MSAR_47570.
- 2-Oxobutanoate <=> 2-(alpha-Hydroxypropyl)thiamine diphosphate. 2-Oxobutanoate + Thiamin diphosphate <=> 2-(alpha-Hydroxypropyl)thiamine diphosphate + CO2 (R10996, EC 1.2.4.4). Catalysed by 2-oxoisovalerate dehydrogenase E1 component subunit alpha: MSAR_47580; 2-oxoisovalerate dehydrogenase E1 component subunit beta: MSAR_47570.
- 2-(alpha-Hydroxypropyl)thiamine diphosphate <=> Enzyme N6-(S-propyldihydrolipoyl)lysine. 2-(alpha-Hydroxypropyl)thiamine diphosphate + Enzyme N6-(lipoyl)lysine <=> Enzyme N6-(S-propyldihydrolipoyl)lysine + Thiamin diphosphate (R10997, EC 1.2.4.4). Catalysed by 2-oxoisovalerate dehydrogenase E1 component subunit alpha: MSAR_47580; 2-oxoisovalerate dehydrogenase E1 component subunit beta: MSAR_47570.
- (S)-3-Methyl-2-oxopentanoic acid <=> [Dihydrolipoyllysine-residue (2-methylpropanoyl)transferase] S-(2-methylbutanoyl)dihydrolipoyllysine. (S)-3-Methyl-2-oxopentanoic acid + Enzyme N6-(lipoyl)lysine <=> [Dihydrolipoyllysine-residue (2-methylpropanoyl)transferase] S-(2-methylbutanoyl)dihydrolipoyllysine + CO2 (R04225, EC 1.2.4.4). Catalysed by 2-oxoisovalerate dehydrogenase E1 component subunit alpha: MSAR_47580; 2-oxoisovalerate dehydrogenase E1 component subunit beta: MSAR_47570.
- (S)-2-Methylbutanoyl-CoA <=> [Dihydrolipoyllysine-residue (2-methylpropanoyl)transferase] S-(2-methylbutanoyl)dihydrolipoyllysine. (S)-2-Methylbutanoyl-CoA + Enzyme N6-(dihydrolipoyl)lysine <=> CoA + [Dihydrolipoyllysine-residue (2-methylpropanoyl)transferase] S-(2-methylbutanoyl)dihydrolipoyllysine (R03174, EC 2.3.1.168). Catalysed by 2-oxoisovalerate dehydrogenase E2 component (dihydrolipoyl transacylase): MSAR_47560.
- D-Fructose 1-phosphate <=> Glycerone phosphate. D-Fructose 1-phosphate <=> Glycerone phosphate + D-Glyceraldehyde (R02568, EC 4.1.2.13). Catalysed by fructose-bisphosphate aldolase, class I: MSAR_05640; fructose-bisphosphate aldolase, class II: fbaA.
- D-Fructose 1-phosphate <=> D-Fructose 1,6-bisphosphate. ATP + D-Fructose 1-phosphate <=> ADP + D-Fructose 1,6-bisphosphate (R13203, EC 2.7.1.56). Catalysed by 1-phosphofructokinase: MSAR_17610.
- D-Fructose <=> D-Fructose 1-phosphate. Protein N(pi)-phospho-L-histidine + D-Fructose <=> Protein histidine + D-Fructose 1-phosphate (R03232, EC 2.7.1.202). Catalysed by fructose PTS system EIIBC or EIIC component: MSAR_17600.
- alpha-D-Glucose <=> beta-D-Glucose (R01602, EC 5.1.3.3). Catalysed by aldose 1-epimerase: MSAR_21140.
- beta-D-Glucose <=> beta-D-Glucose 6-phosphate. ATP + beta-D-Glucose <=> ADP + beta-D-Glucose 6-phosphate (R01600, EC 2.7.1.2). Catalysed by glucokinase: MSAR_25200.
- beta-D-Glucose <=> beta-D-Glucose 6-phosphate. Polyphosphate + beta-D-Glucose <=> Polyphosphate + beta-D-Glucose 6-phosphate (R02187, EC 2.7.1.63). Catalysed by polyphosphate glucokinase: MSAR_33670.
- alpha-D-Glucose 6-phosphate <=> alpha-D-Glucose. Protein N(pi)-phospho-L-histidine + D-Glucose <=> Protein histidine + alpha-D-Glucose 6-phosphate (R02738, EC 2.7.1.199). Catalysed by sugar PTS system EIIA component: MSAR_14420.
- CTP <=> CMP. CTP + H2O <=> CMP + Diphosphate (R00515, EC 3.6.1.9, 3.6.1.-). Catalysed by nucleoside triphosphate diphosphatase: mazG; nucleoside triphosphate pyrophosphatase: MSAR_04430.
- CMP <=> Cytidine. CMP + H2O <=> Cytidine + Orthophosphate (R00511, EC 3.1.3.5). Catalysed by 5'-nucleotidase: MSAR_31550.
- Cytidine <=> Uridine. Cytidine + H2O <=> Uridine + Ammonia (R01878, EC 3.5.4.5). Catalysed by cytidine deaminase: cdd (MSAR_04930).
- Uracil <=> Cytosine. Cytosine + H2O <=> Uracil + Ammonia (R00974, EC 3.5.4.1). Catalysed by cytosine/creatinine deaminase: MSAR_46880.
- CDP <=> CMP. ATP + CMP <=> ADP + CDP (R00512, EC 2.7.4.25). Catalysed by CMP/dCMP kinase: cmk (MSAR_38000).
- dCTP <=> dUTP. dCTP + H2O <=> dUTP + Ammonia (R02325, EC 3.5.4.13). Catalysed by dCTP deaminase: dcd (MSAR_20540).
- dUDP <=> dUMP. ATP + dUMP <=> ADP + dUDP (R02098, EC 2.7.4.9). Catalysed by dTMP kinase: tmk.
- Cadaverine <=> 5-Aminopentanal. Cadaverine + H2O + Oxygen <=> 5-Aminopentanal + Ammonia + Hydrogen peroxide (R06740, EC 1.4.3.21). Catalysed by primary-amine oxidase: MSAR_31740.
- L-Serine <=> L-Cysteine. L-Serine + Hydrogen sulfide <=> L-Cysteine + H2O (R00891, EC 4.2.1.22). Catalysed by cystathionine beta-synthase: MSAR_26610.
- L-Serine <=> 5,10-Methylenetetrahydromethanopterin. L-Serine + 5,6,7,8-Tetrahydromethanopterin <=> 5,10-Methylenetetrahydromethanopterin + Glycine + H2O (R09099, EC 2.1.2.1). Catalysed by glycine hydroxymethyltransferase: glyA.
- Chitobiose <=> N-Acetyl-D-glucosamine. Chitobiose + H2O <=> 2 N-Acetyl-D-glucosamine (R00022, EC 3.2.1.52). Catalysed by beta-N-acetylhexosaminidase: MSAR_18960; hexosaminidase: MSAR_47290.
- Uroporphyrinogen I <=> Coproporphyrinogen I. Uroporphyrinogen I <=> Coproporphyrinogen I + 4 CO2 (R04972, EC 4.1.1.37). Catalysed by uroporphyrinogen decarboxylase: hemE.
- Protoporphyrin <=> Magnesium protoporphyrin. ATP + Protoporphyrin + Magnesium cation + H2O <=> ADP + Orthophosphate + Magnesium protoporphyrin + 2 H+ (R03877, EC 6.6.1.1). Catalysed by magnesium chelatase subunit D: MSAR_32280; magnesium chelatase subunit I: MSAR_07590.
- Heme <=> Heme O. Heme + H2O + trans,trans-Farnesyl diphosphate <=> Heme O + Diphosphate (R07411, EC 2.5.1.141). Catalysed by heme o synthase: ctaB (MSAR_44210).
- Heme O <=> Heme A. Heme O + H2O + 2 Acceptor <=> Heme A + 2 Reduced acceptor (R07412, EC 1.17.99.9). Catalysed by heme a synthase: MSAR_44180.
- Hydroxyproline <=> L-1-Pyrroline-3-hydroxy-5-carboxylate. Hydroxyproline + NAD+ <=> L-1-Pyrroline-3-hydroxy-5-carboxylate + NADH + H+ (R03291, EC 1.5.1.2). Catalysed by pyrroline-5-carboxylate reductase: proC.
- Hydroxyproline <=> L-1-Pyrroline-3-hydroxy-5-carboxylate. Hydroxyproline + NADP+ <=> L-1-Pyrroline-3-hydroxy-5-carboxylate + NADPH + H+ (R03293, EC 1.5.1.2). Catalysed by pyrroline-5-carboxylate reductase: proC.
- alpha-D-Ribose 1-phosphate <=> D-Ribose 5-phosphate (R01057, EC 5.4.2.2). Catalysed by phosphoglucomutase: pgm.
- UMP <=> UTP. UTP + H2O <=> UMP + Diphosphate (R00662, EC 3.6.1.9, 3.6.1.-). Catalysed by nucleoside triphosphate diphosphatase: mazG; nucleoside triphosphate pyrophosphatase: MSAR_04430.
- UMP <=> Uridine. UMP + H2O <=> Uridine + Orthophosphate (R00963, EC 3.1.3.5). Catalysed by 5'-nucleotidase: MSAR_31550.
- UMP <=> Uracil. UMP + Diphosphate <=> Uracil + 5-Phospho-alpha-D-ribose 1-diphosphate (R00966, EC 2.4.2.9). Catalysed by uracil phosphoribosyltransferase: upp_1 (MSAR_04830), upp_2 (MSAR_17420); pyrimidine operon attenuation protein / uracil phosphoribosyltransferase: pyrR (MSAR_44870).
- Thiamin diphosphate <=> Thiamin monophosphate. Thiamin diphosphate + H2O <=> Thiamin monophosphate + Orthophosphate (R00615, EC 3.6.1.-). Catalysed by ribosome biogenesis GTPase / thiamine phosphate phosphatase: MSAR_03750.
- Thiamin diphosphate <=> Thiamin triphosphate. Thiamin diphosphate + ADP <=> Thiamin triphosphate + AMP (R11319, EC 2.7.4.3). Catalysed by adenylate kinase: adk.
- Inositol 1-phosphate <=> myo-Inositol. Inositol 1-phosphate + H2O <=> myo-Inositol + Orthophosphate (R01185, EC 3.1.3.25). Catalysed by myo-inositol-1(or 4)-monophosphatase: suhB, impA.
- 1-Phosphatidyl-D-myo-inositol <=> Phosphatidyl-myo-inositol monomannoside. GDP-D-mannose + 1-Phosphatidyl-D-myo-inositol <=> GDP + Phosphatidyl-myo-inositol monomannoside (R12038, EC 2.4.1.345). Catalysed by phosphatidyl-myo-inositol alpha-mannosyltransferase: pimA (MSAR_34320).
- Phosphatidyl-myo-inositol monomannoside <=> Triacylated phosphatidyl-myo-inositol monomannoside. Acyl-CoA + Phosphatidyl-myo-inositol monomannoside <=> CoA + Triacylated phosphatidyl-myo-inositol monomannoside (R12039, EC 2.3.1.265). Catalysed by phosphatidylinositol dimannoside acyltransferase: MSAR_34310.
- Triacylated phosphatidyl-myo-inositol monomannoside <=> Triacylated phosphatidyl-myo-inositol dimannoside. GDP-D-mannose + Triacylated phosphatidyl-myo-inositol monomannoside <=> GDP + Triacylated phosphatidyl-myo-inositol dimannoside (R12041, EC 2.4.1.346). Catalysed by phosphatidyl-myo-inositol dimannoside synthase: MSAR_35970.
- Triacylated phosphatidyl-myo-inositol dimannoside <=> Triacylated phosphatidyl-myo-inositol trimannoside. GDP-D-mannose + Triacylated phosphatidyl-myo-inositol dimannoside <=> GDP + Triacylated phosphatidyl-myo-inositol trimannoside (R11994, EC 2.4.1.-). Catalysed by alpha-1,6-mannosyltransferase: MSAR_39630.
- Phosphatidyl-myo-inositol monomannoside <=> Phosphatidyl-myo-inositol dimannoside. GDP-D-mannose + Phosphatidyl-myo-inositol monomannoside <=> GDP + Phosphatidyl-myo-inositol dimannoside (R12040, EC 2.4.1.346). Catalysed by phosphatidyl-myo-inositol dimannoside synthase: MSAR_35970.
- Phosphatidyl-myo-inositol dimannoside <=> Triacylated phosphatidyl-myo-inositol dimannoside. Acyl-CoA + Phosphatidyl-myo-inositol dimannoside <=> CoA + Triacylated phosphatidyl-myo-inositol dimannoside (R12042, EC 2.3.1.265). Catalysed by phosphatidylinositol dimannoside acyltransferase: MSAR_34310.
- 2-Polyprenyl-6-methoxy-1,4-benzoquinone <=> 2-Polyprenyl-3-methyl-6-methoxy-1,4-benzoquinone. 2-Polyprenyl-6-methoxy-1,4-benzoquinone + S-Adenosyl-L-methionine <=> 2-Polyprenyl-3-methyl-6-methoxy-1,4-benzoquinone + S-Adenosyl-L-homocysteine (R08774). Catalysed by demethylmenaquinone methyltransferase / 2-methoxy-6-polyprenyl-1,4-benzoquinol methylase: menG.
- Links Ubiquinol and Ubiquinone. 2 Ubiquinol + Oxygen + 4 H+ <=> 2 Ubiquinone + 2 H2O + 4 H+ (R11325, EC 7.1.1.7). Catalysed by cytochrome bd ubiquinol oxidase subunit I: MSAR_43110; cytochrome bd ubiquinol oxidase subunit II: cydB (MSAR_43120), ubiquinol.
- meso-2,6-Diaminoheptanedioate <=> UDP-N-acetylmuramoyl-L-alanyl-gamma-D-glutamyl-meso-2,6-diaminopimelate. ATP + UDP-N-acetylmuramoyl-L-alanyl-D-glutamate + meso-2,6-Diaminoheptanedioate <=> ADP + Orthophosphate + UDP-N-acetylmuramoyl-L-alanyl-gamma-D-glutamyl-meso-2,6-diaminopimelate (R02788, EC 6.3.2.13). Catalysed by UDP-N-acetylmuramoyl-L-alanyl-D-glutamate--2,6-diaminopimelate ligase: murE (MSAR_36210).
- UDP-N-acetylmuramoyl-L-alanyl-gamma-D-glutamyl-meso-2,6-diaminopimelate <=> UDP-N-acetylmuramoyl-L-alanyl-D-glutamyl-6-carboxy-L-lysyl-D-alanyl-D-alanine. ATP + UDP-N-acetylmuramoyl-L-alanyl-gamma-D-glutamyl-meso-2,6-diaminopimelate + D-Alanyl-D-alanine <=> ADP + Orthophosphate + UDP-N-acetylmuramoyl-L-alanyl-D-glutamyl-6-carboxy-L-lysyl-D-alanyl-D-alanine (R04617, EC 6.3.2.10). Catalysed by UDP-N-acetylmuramoyl-tripeptide--D-alanyl-D-alanine ligase: murF (MSAR_36220).
- UDP-N-acetylmuramoyl-L-alanyl-D-glutamyl-6-carboxy-L-lysyl-D-alanyl-D-alanine <=> Undecaprenyl-diphospho-N-acetylmuramoyl-L-alanyl-D-glutamyl-meso-2,6-diaminopimeloyl-D-alanyl-D-alanine. UDP-N-acetylmuramoyl-L-alanyl-D-glutamyl-6-carboxy-L-lysyl-D-alanyl-D-alanine + di-trans,poly-cis-Undecaprenyl phosphate <=> UMP + Undecaprenyl-diphospho-N-acetylmuramoyl-L-alanyl-D-glutamyl-meso-2,6-diaminopimeloyl-D-alanyl-D-alanine (R05630, EC 2.7.8.13). Catalysed by phospho-N-acetylmuramoyl-pentapeptide-transferase: mraY (MSAR_36230).
